43771.9 (emmamglass/Bacterial_Pathogens_GENRE_Database): Glyoxylate and dicarboxylate metabolism
Organism: Corynebacterium urealyticum
7 reactions and 15 genes.
The model file names no subsystems; reactions are grouped by the subsystem or pathway that their identifiers have in BiGG, VMH, KEGG or MetaCyc, so a group may be only a fragment of its pathway.
Gene identifiers with a prefix, such as cur:cu1792, appear to be sequence matches in KEGG and can belong to other species.

- Glycine + NAD + Tetrahydrofolate ⇌ 5-10-Methylenetetrahydrofolate + NADH + CO2 + NH3 in the cytosol. Aminomethyltransferase (EC 1.4.4.2, 1.8.1.4, 2.1.2.10), encoded by cur:cu1792 or nde:NIDE1059 or cur:cu1794 or kos:KORDIASMS9_03088 or cur:cu1793 or mac:MA_1652 or cur:cu1841.
- 2 H2O2 → 2 H2O + O2 in the cytosol. CAT (EC 1.11.1.21, 1.11.1.6), encoded by age:AA314_05114 or cur:cu1884.
- Oxalate + H+ → CO2 + Formate in the cytosol. Oxalate Decarboxylase (EC 4.1.1.2), encoded by rpt:Rpal_1526.
- 2-Phosphoglycolate + H2O → Phosphate + Glycolate in the cytosol. Phosphoglycolate Phosphatase, Glyoxysomal (EC 3.1.3.18), encoded by cter:A606_04300 or cur:cu1299.
- Glycolate + NADP ⇌ Glyoxalate + NADPH + H+ in the cytosol. Glyoxylate Reductase (Nadp+) (EC 1.1.1.26, 1.1.1.79), encoded by bhk:B4U37_21225.
- NAD + Glycolate ⇌ NADH + Glyoxalate + H+ in the cytosol. Glycolate dehydrogenase (NAD) (EC 1.1.1.26, 1.1.1.29, 1.1.99.14), encoded by hpel:HZS54_15730.
- D-threo-Isocitric acid ⇌ Succinate + Glyoxalate in the cytosol. ICL (EC 4.1.3.1), encoded by cur:cu0191.